# Cardiolipin Biosynthesis CL(20:2(11Z,14Z)/18:1(9Z)/14:0/20:2(11Z,14Z)) (SMP0698800)

Organism: Rattus norvegicus
Category: Metabolite Pathway / Metabolic
Propagated by homology from SMP0240503

## Description
Cardiolipin (CL) is an important component of the inner mitochondrial membrane where it constitutes about 20% of the total lipid composition. It is essential for the optimal function of numerous enzymes that are involved in mitochondrial energy metabolism (Wikipedia). Cardiolipin biosynthesis occurs mainly in the mitochondria, but there also exists an alternative synthesis route for CDP-diacylglycerol that takes place in the endoplasmic reticulum. This second route may supplement this pathway. All membrane-localized enzymes are coloured dark green in the image. First, dihydroxyacetone phosphate (or glycerone phosphate) from glycolysis is used by the cytosolic enzyme glycerol-3-phosphate dehydrogenase [NAD(+)] to synthesize sn-glycerol 3-phosphate. Second, the mitochondrial outer membrane enzyme glycerol-3-phosphate acyltransferase esterifies an acyl-group to the sn-1 position of sn-glycerol 3-phosphate to form 1-acyl-sn-glycerol 3-phosphate (lysophosphatidic acid or LPA). Third, the enzyme 1-acyl-sn-glycerol-3-phosphate acyltransferase converts LPA into phosphatidic acid (PA or 1,2-diacyl-sn-glycerol 3-phosphate) by esterifying an acyl-group to the sn-2 position of the glycerol backbone. PA is then transferred to the inner mitochondrial membrane to continue cardiolipin synthesis. Fourth, magnesium-dependent phosphatidate cytidylyltransferase catalyzes the conversion of PA into CDP-diacylglycerol. Fifth, CDP-diacylglycerol--glycerol-3-phosphate 3-phosphatidyltransferase synthesizes phosphatidylglycerophosphate (PGP). Sixth, phosphatidylglycerophosphatase and protein-tyrosine phosphatase dephosphorylates PGP to form phosphatidylglycerol (PG). Last, cardiolipin synthase catalyzes the synthesis of cardiolipin by transferring a phosphatidyl group from a second CDP-diacylglycerol to PG. It requires a divalent metal cation cofactor.

## References
PMID 15057822, PMID 22673903, PMID 15489334, PMID 15632090